Cardiolipin Biosynthesis CL(i-14:0/i-12:0/i-18:0/18:2(9Z,11Z)) (SMP0061862, PW062814)

Organism: Homo sapiens
Category: Disease

Summary:
Cardiolipin (CL) is an important component of the inner mitochondrial membrane where it constitutes about 20% of the total lipid composition. It is essential for the optimal function of numerous enzymes that are involved in mitochondrial energy metabolism. (Wikipedia) Cardiolipin biosynthesis occurs mainly in the mitochondria, but there also exists an alternative synthesis route for CDP-diacylglycerol that takes place in the endoplasmic reticulum. This second route may supplement this pathway. All membrane-localized enzymes are coloured dark green in the image. First, dihydroxyacetone phosphate (or glycerone phosphate) from glycolysis is used by the cytosolic enzyme glycerol-3-phosphate dehydrogenase [NAD(+)] to synthesize sn-glycerol 3-phosphate. Second, the mitochondrial outer membrane enzyme glycerol-3-phosphate acyltransferase esterifies an acyl-group to the sn-1 position of sn-glycerol 3-phosphate to form 1-acyl-sn-glycerol 3-phosphate (lysophosphatidic acid or LPA). Third, the enzyme 1-acyl-sn-glycerol-3-phosphate acyltransferase converts LPA into phosphatidic acid (PA or 1,2-diacyl-sn-glycerol 3-phosphate) by esterifying an acyl-group to the sn-2 position of the glycerol backbone. PA is then transferred to the inner mitochondrial membrane to continue cardiolipin synthesis. Fourth, magnesium-dependent phosphatidate cytidylyltransferase catalyzes the conversion of PA into CDP-diacylglycerol. Fifth, CDP-diacylglycerol--glycerol-3-phosphate 3-phosphatidyltransferase synthesizes phosphatidylglycerophosphate (PGP). Sixth, phosphatidylglycerophosphatase and protein-tyrosine phosphatase dephosphorylates PGP to form phosphatidylglycerol (PG). Last, cardiolipin synthase catalyzes the synthesis of cardiolipin by transferring a phosphatidyl group from a second CDP-diacylglycerol to PG. It requires a divalent metal cation cofactor. Newly synthesized cardiolipins undergo remodeling, a process carried out by the enzyme tafazzin. A mutated tafazzin gene disrupts this post-synthetic remodeling and causes Barth syndrome (BTHS), an X-linked human disease (PMID: 16973164). BTHS patients seem to lack acyl specificity and consequently, many potential cardiolipin species can exist (PMID: 16226238).

Reactions:
1. NADH + Dihydroxyacetone phosphate + Hydrogen Ion => NAD + Glycerol 3-phosphate; catalyst: Glycerol-3-phosphate dehydrogenase [NAD(+)], cytoplasmic (GPD1)
2. Isotetradecanoyl-CoA + Glycerol 3-phosphate => Coenzyme A + LPA(i-14:0/0:0); catalyst: Glycerol-3-phosphate acyltransferase 1, mitochondrial (GPAM)
3. LPA(i-14:0/0:0) + Isododecanoyl-CoA => Coenzyme A + PA(i-14:0/i-12:0); catalyst: 1-acyl-sn-glycerol-3-phosphate acyltransferase epsilon (AGPAT5)
4. PA(i-14:0/i-12:0) + Cytidine triphosphate => CDP-DG(i-14:0/i-12:0) + Pyrophosphate; catalyst: Phosphatidate cytidylyltransferase 2 (CDS2); EC 2.7.7.41
5. CDP-DG(i-14:0/i-12:0) + Glycerol 3-phosphate => Cytidine monophosphate + PGP(i-14:0/i-12:0); catalyst: CDP-diacylglycerol--glycerol-3-phosphate 3-phosphatidyltransferase, mitochondrial (PGS1); EC 2.7.8.5
6. Water + PGP(i-14:0/i-12:0) => PG(i-14:0/i-12:0) + Phosphate; catalyst: Phosphatidylglycerophosphatase and protein-tyrosine phosphatase 1 (PTPMT1)
7. PG(i-14:0/i-12:0) + CDP-DG(i-18:0/18:2(9Z,11Z)) => Cytidine monophosphate + CL(i-14:0/i-12:0/i-18:0/18:2(9Z,11Z)); catalyst: Cardiolipin synthase (CRLS1)

Linked pathways:
Glycolysis via Dihydroxyacetone phosphate

Proteins:
Phosphatidate cytidylyltransferase 2 (CDS2, O95674); Cardiolipin synthase (CRLS1, Q9UJA2); CDP-diacylglycerol--glycerol-3-phosphate 3-phosphatidyltransferase, mitochondrial (PGS1, Q32NB8); Glycerol-3-phosphate acyltransferase 1, mitochondrial (GPAM, Q9HCL2); Glycerol-3-phosphate dehydrogenase [NAD(+)], cytoplasmic (GPD1, P21695); Phosphatidylglycerophosphatase and protein-tyrosine phosphatase 1 (PTPMT1, Q8WUK0); 1-acyl-sn-glycerol-3-phosphate acyltransferase epsilon (AGPAT5, Q9NUQ2)

Metabolites:
CDP-DG(i-14:0/i-12:0); CDP-DG(i-18:0/18:2(9Z,11Z)); CL(i-14:0/i-12:0/i-18:0/18:2(9Z,11Z)); Coenzyme A; Cytidine monophosphate; Cytidine triphosphate; Dihydroxyacetone phosphate; Glycerol 3-phosphate; Hydrogen Ion; Isododecanoyl-CoA; Isotetradecanoyl-CoA; LPA(i-14:0/0:0); NAD; NADH; PA(i-14:0/i-12:0); PG(i-14:0/i-12:0); PGP(i-14:0/i-12:0); Phosphate; Pyrophosphate; Water

References:
PMID 16678169, PMID 21173190, PMID 22409430, PMID 18238778, PMID 16460752, PMID 24549054, PMID 7772607, PMID 14702039, PMID 17974005